One subsystem of Lactobacillus acidipiscis strain DSM 15353 (Tjmoutinho/Lactobacillus), a genome-scale metabolic model of Ligilactobacillus acidipiscis: 12 reactions and 14 genes.
The model file names no subsystems; reactions are grouped by the subsystem or pathway that their identifiers have in BiGG, VMH, KEGG or MetaCyc, so a group may be only a fragment of its pathway.

1. Succinate-semialdehyde:NADP+ oxidoreductase, EC 1.2.1.16, 1.2.1.79
   H2O + NADP + 4-Oxobutanoate → NADPH + Succinate + 2 H+  (cytosol)
   Genes: 89059_._3_._peg_._178 or 89059_._3_._peg_._2351

2. N-Acetyl-L-aspartate amidohydrolase, EC 3.5.1.15
   H2O + N-Acetyl-L-aspartate ⇌ Acetate + L-Aspartate  (cytosol)
   Genes: 89059_._3_._peg_._489

3. L-aspartate:L-glutamine amido-ligase (AMP-forming), EC 6.3.5.4
   H2O + ATP + L-Aspartate + L-Glutamine → PPi + AMP + L-Glutamate + 2 H+ + L-Asparagine  (cytosol)
   Genes: 89059_._3_._peg_._711

4. L-Glutamate:ammonia ligase (ADP-forming), EC 6.3.1.2
   ATP + NH3 + L-Glutamate → ADP + Phosphate + L-Glutamine + H+  (cytosol)
   Genes: 89059_._3_._peg_._908

5. L-Glutamate:NADP+ oxidoreductase (deaminating), EC 1.4.1.3, 1.4.1.4
   H2O + NADP + L-Glutamate ⇌ NADPH + NH3 + 2-Oxoglutarate + H+  (cytosol)
   Genes: 89059_._3_._peg_._2375

6. L-Aspartate:2-oxoglutarate aminotransferase, EC 2.6.1.1
   2-Oxoglutarate + L-Aspartate ⇌ L-Glutamate + Oxaloacetate  (cytosol)
   Genes: 89059_._3_._peg_._1084 or 89059_._3_._peg_._1258 or 89059_._3_._peg_._1984

7. L-Asparagine amidohydrolase, EC 3.5.1.1, 3.5.1.38
   H2O + L-Asparagine → NH3 + L-Aspartate  (cytosol)
   Genes: 89059_._3_._peg_._964

8. L-Aspartate:ammonia ligase (AMP-forming), EC 6.3.1.1, 6.3.5.4
   ATP + NH3 + L-Aspartate → PPi + AMP + 2 H+ + L-Asparagine  (cytosol)
   Genes: 89059_._3_._peg_._176

9. L-Citrulline:L-aspartate ligase (AMP-forming), EC 6.3.4.5
   ATP + L-Aspartate + Citrulline ⇌ PPi + AMP + 2 H+ + L-Argininosuccinate  (cytosol)
   Genes: 89059_._3_._peg_._91

10. 2-(Nomega-L-arginino)succinate arginine-lyase (fumarate-forming), EC 4.3.2.1
   L-Argininosuccinate ⇌ L-Arginine + Fumarate  (cytosol)
   Genes: 89059_._3_._peg_._92

11. Succinate-semialdehyde:NAD+ oxidoreductase, EC 1.2.1.16, 1.2.1.24
   H2O + NAD + 4-Oxobutanoate → NADH + Succinate + 2 H+  (cytosol)
   Genes: 89059_._3_._peg_._178 or 89059_._3_._peg_._2351

12. Carbon-dioxide:ammonia ligase (ADP-forming,carbamate-phosphorylating), EC 6.3.4.16, 6.3.4.16-
   H2O + 2 ATP + CO2 + NH3 ⇌ 2 ADP + Phosphate + 3 H+ + Carbamoylphosphate  (cytosol)
   Genes: 89059_._3_._peg_._2087

Subsystem: Alanine, aspartate and glutamate metabolism